One subsystem of AGORA2 Escherichia coli ETEC H10407, a genome-scale metabolic model of Escherichia coli ETEC H10407, version 2.01: 8 reactions and 16 genes.

1. Aminobutyraldehyde Dehydrogenase, EC 1.2.1.-, 1.2.1.19, 1.2.1.3
   4-Aminobutanal + H2O + NAD+ => 4-Aminobutanoate + 2 H+ + NADH  (cytosol)
   Genes: (WP_000153502.1 or WP_000183980.1 or WP_000115953.1) or ETEC_RS08275 or (ETEC_RS19990 or WP_000799956.1) or ETEC_RS08125
   Rhea 19108; KEGG R02549; MetaNetX MNXR95191

2. 4-Aminobutyraldehyde:nad[c]+ oxidoreductase, EC 1.2.1.3
   4-Aminobutanal + H2O + NADP+ <=> 4-Aminobutanoate + 2 H+ + NADPH  (cytosol)
   Genes: WP_000115953.1 or WP_000183980.1 or WP_000153502.1
   MetaNetX MNXR14923

3. Aspartate 1-Decarboxylase, EC 4.1.1.11, 4.1.1.15
   L-aspartate + H+ => beta-alanine + CO2  (cytosol)
   Genes: 316401.4.142.peg
   Rhea 19500; KEGG R00489; MetaNetX MNXR96077

4. beta-Alanyl-N(pai)-methyl-L-histidine hydrolase
   Anserine + H2O <=> 3-Methylhistidine + beta-alanine  (cytosol)
   Genes: WP_000444561.1

5. N-(D-1-carboxyethyl)-beta-alanine:NAD+ oxidoreductase(beta-alanine-forming)
   beta-Alanopine + H2O + NAD+ <=> beta-alanine + H+ + NADH + Pyruvate  (cytosol)
   Genes: WP_000624375.1 or ETEC_RS00260

6. N-Acetyl-beta-alanine amidohydrolase
   H2O + N-Acetyl-beta-alanine <=> Acetate + beta-alanine  (cytosol)
   Genes: WP_000271173.1 or ETEC_RS03745 or WP_001326623.1

7. beta-Alanyl-CoA cmmonia-lyase
   beta-Alanyl-CoA <=> H+ + Ammonium + acryloyl-CoA(4-)  (cytosol)
   Genes: ETEC_RS22975 or WP_001230087.1

8. Beta-Aminopropion Aldehyde:NAD+ Oxidoreductase
   beta-Aminopropion aldehyde + H2O + NAD+ => beta-alanine + 2 H+ + NADH  (cytosol)
   Genes: (WP_000115953.1 or WP_000153502.1 or WP_000183980.1) or ETEC_RS08125
   MetaNetX MNXR95891

Genes: WP_000153502.1, WP_000183980.1, WP_000115953.1, ETEC_RS08275, ETEC_RS19990, WP_000799956.1, ETEC_RS08125, 316401.4.142.peg, ETEC_RS22975, WP_001230087.1, WP_000444561.1, WP_000624375.1, ETEC_RS00260, WP_000271173.1, ETEC_RS03745, WP_001326623.1

Subsystem: Beta-alanine metabolism